iOcol (maureencarey/paradigm): genome-scale metabolic model of an organism or community that the file does not name
File final_OcolligataOC4.xml in the GitHub repository maureencarey/paradigm.

The model has 801 reactions, 834 metabolites and 61 genes. Metabolites by compartment: cytoplasm 684, extracellular 150.
The model file names no subsystems; reactions are grouped by the subsystem or pathway that their identifiers have in BiGG, VMH, KEGG or MetaCyc, so a group may be only a fragment of its pathway.

Subsystems (reactions, genes):
- Exchange and demand reactions: 150, 0
- Glycerolipid metabolism: 58, 0
- Transport, extracellular: 57, 4
- Transport: 44, 0
- Transport, Inner Membrane: 43, 0
- Cell Envelope Biosynthesis: 38, 0
- Nucleotide Salvage Pathway: 37, 3
- Cofactor and Prosthetic Group Biosynthesis: 32, 7
- Glycerophospholipid metabolism: 29, 3
- Glycolysis / Gluconeogenesis: 22, 7
- tRNA charging: 21, 1
- Alternate Carbon Metabolism: 16, 3
- Reactions with no subsystem: 14, 0
- Pentose phosphate pathway: 12, 1
- Phospholipid Biosynthesis: 10, 0
- Lipids: 9, 0
- Valine, leucine and isoleucine degradation: 9, 0
- Oxidative Phosphorylation: 8, 0
- Fatty acid activation: 8, 0
- Lipopolysaccharide Biosynthesis / Recycling: 7, 0
- Nucleotides: 7, 3
- Purine metabolism: 7, 3
- Inorganic Ion Transport and Metabolism: 7, 2
- Pyruvate metabolism: 5, 0
- Purine and Pyrimidine Biosynthesis: 5, 0
- Energy Metabolism: 5, 0
- Inositol phosphate metabolism: 5, 8
- Cysteine Metabolism: 4, 0
- Fatty Acid Metabolism: 4, 0
- Methylglyoxal Metabolism: 3, 0
- Glutamate metabolism: 3, 0
- Lipid & Cell Wall Metabolism: 3, 0
- Alanine and Aspartate Metabolism: 3, 0
- Glutathione metabolism: 3, 0
- Fructose and mannose metabolism: 3, 2
- Glycine, serine and threonine metabolism: 3, 0
- Anaplerotic Reactions: 3, 0
- Folate biosynthesis: 3, 0
- Glycolysis / Gluconeogenesis;Carbon fixation: 3, 1
- Glycoprotein Metabolism: 3, 0
- Retinol metabolism: 3, 0
- Biomass and maintenance functions: 2, 4
- Arabinose Metabolism: 2, 0
- Nucleotide Metabolism: 2, 0
- Fatty Acid Degradation: 2, 0
- Glycine and Serine Metabolism: 2, 0
- Pentose and glucuronate interconversions: 2, 1
- Methionine Metabolism: 2, 0
- Sphingolipid metabolism: 2, 1
- Quinone Biosynthesis: 2, 0
- One carbon pool by folate: 2, 0
- Arginine and proline metabolism: 2, 0
- N-Glycan biosynthesis: 2, 0
- Starch and sucrose metabolism: 2, 3
- Porphyrin and chlorophyll metabolism: 2, 2
- Folate Metabolism: 2, 0
- Carbon fixation: 2, 1
- Citric Acid Cycle: 2, 0
- Membrane bioenergetics: 2, 0
- Vitamin B6 metabolism: 2, 0
- Peptide metabolism: 2, 0
- Glucan Metabolism: 2, 0
- Aminosugars metabolism: 1, 0
- Teichoic acid biosynthesis: 1, 0
- Gluconeogenesis: 1, 0
- ATP-driven transport: 1, 0
- Cofactor recycling: 1, 0
- Drug metabolism - other enzymes: 1, 0
- ROS Detoxification: 1, 0
- Cofactor and Prosthetic Group Metabolism: 1, 0
- Riboflavin metabolism: 1, 0
- Fatty acid biosynthesis: 1, 0
- Cholesterol metabolism: 1, 0
- Xylose Metabolism: 1, 0
- Amino sugar and nucleotide sugar metabolism: 1, 0
- Complex Alcohol Metabolism: 1, 0
- Nitrite metabolism: 1, 0
- Sulfur metabolism: 1, 0
- Valine, leucine, and isoleucine metabolism: 1, 0
- Lipid Metabolism: 1, 0
- Translation: 1, 0
- Central Metabolism: 1, 0
- Biosynthesis of unsaturated fatty acids: 1, 0
- Alternate Carbon, Butanediol Metabolism: 1, 0
- Tyrosine, Tryptophan, and Phenylalanine Metabolism: 1, 1
- Vitamins and Cofactor Biosynthesis: 1, 4
- NAD Metabolism: 1, 1
- Urea cycle/amino group metabolism: 1, 1
- Butanoate metabolism: 1, 1
- Threonine and Lysine Metabolism: 1, 1
- Aromatic Acid Breakdown: 1, 1
- TETRAHYDROBIOPTERIN METABOLISM: 1, 1
- Citrate cycle (TCA cycle): 1, 1
- Glycolysis/Gluconeogensis/Butanoate metabolism: 1, 0
- Selenoamino acid metabolism: 1, 0
- Fatty acid synthesis: 1, 0
- Amino acids and related molecules: 1, 0
- Pyruvate metabolism;Glyoxylate metabolism: 1, 0
- SUC transport: 1, 0
- Starch metabolism: 1, 2
- Lysine metabolism: 1, 1
- Glycolysis / Gluconeogenesis;Alanine and aspartate metabolism: 1, 0
- Phenylalanine, tyrosine and tryptophan biosynthesis: 1, 1
- Intracellular demand: 1, 0
- Nucleotides and nucleic acids: 1, 0
- Vitamins & Cofactor Biosynthesis: 1, 0
- Purine catabolism: 1, 0
- Pyridoxine Metabolism: 1, 0
- Nitrogen metabolism: 1, 0
- Glyoxylate and dicarboxylate metabolism: 1, 0
- GlycolysisGluconeogenesis: 1, 0
- Transport, mitochondria: 1, 0

Biomass reaction generic_biomass: 0.1364 L-Alanine + 0.1349 L-Arginine + 0.6245 L-Asparagine + 0.2994 L-Aspartate + 60.01 ATP + 0.0674 L-Cysteine + 0.1353 L-Glutamine + 0.3505 L-Glutamate + 0.1827 Glycine + 0.1063 L-Histidine + 0.3566 L-Isoleucine + 0.3405 L-Leucine + 0.5124 L-Lysine + 0.1019 L-Methionine + 0.1823 L-Phenylalanine + 0.1085 L-Proline + 0.3055 L-Serine + 0.2045 L-Threonine + 0.02095 L-Tryptophan + 0.1379 L-Tyrosine + 0.203 L-Valine => 59.81 ADP + biomass + 59.81 H+ + 59.806 Phosphate

Biomass reaction protein aggregate reaction for biomass: 0.1364 L-Alanyl-tRNA(Ala) + 0.1349 L-Arginyl-tRNA(Arg) + 0.6245 L-Asparaginyl-tRNA(Asn) + 0.2994 L-Aspartyl-tRNA(Asp) + 0.0674 L-Cysteinyl-tRNA(Cys) + 0.1 N Formylmethionyl tRNA + 0.1353 L-Glutaminyl-tRNA(Gln) + 0.3505 L-Glutamyl-tRNA(Glu) + 0.1827 Glycyl-tRNA(Gly) + 0.1063 L-Histidyl-tRNA(His) + 0.3566 L-Isoleucyl-tRNA(Ile) + 0.3405 L-Leucyl-tRNA(Leu) + 0.5124 L-Lysine-tRNA (Lys) + 0.1019 L-Methionyl-tRNA (Met) + 0.1823 L-Phenylalanyl-tRNA(Phe) + 0.1085 L-Prolyl-tRNA(Pro) + 0.3055 L-Seryl-tRNA(Ser) + 0.2045 L-Threonyl-tRNA(Thr) + 0.02095 L-Tryptophanyl-tRNA(Trp) + 0.1379 L-Tyrosyl-tRNA(Tyr) + 0.203 L-Valyl-tRNA(Val) => protein